A KEGG organism pathway
Organism: Lacinutrix sp. 5H-3-7-4 (Prokaryotes > Bacteria > Bacteroidota > Lacinutrix)
Projected from a reference pathway through KEGG orthologs, so not all of it need apply to this organism.
Only part of this genome's gene assignments is listed here.

[Reaction sequence 1]
Step 1: 5-Phospho-alpha-D-ribose 1-diphosphate + L-Glutamine => 5-Phosphoribosylamine. 5-Phosphoribosylamine + Diphosphate + L-Glutamate <=> L-Glutamine + 5-Phospho-alpha-D-ribose 1-diphosphate + H2O (R01072, EC 2.4.2.14). Catalysed by amidophosphoribosyltransferase: Lacal_0949.
Step 2: 5-Phosphoribosylamine => 5'-Phosphoribosylglycinamide. ATP + 5-Phosphoribosylamine + Glycine <=> ADP + Orthophosphate + 5'-Phosphoribosylglycinamide (R04144, EC 6.3.4.13). Catalysed by phosphoribosylamine---glycine ligase: Lacal_1052.
Step 3: 5'-Phosphoribosylglycinamide => 5'-Phosphoribosyl-N-formylglycinamide. 10-Formyltetrahydrofolate + 5'-Phosphoribosylglycinamide <=> Tetrahydrofolate + 5'-Phosphoribosyl-N-formylglycinamide (R04325, EC 2.1.2.2). Catalysed by phosphoribosylglycinamide formyltransferase 1: Lacal_0952.
Step 4: 5'-Phosphoribosyl-N-formylglycinamide => 2-(Formamido)-N1-(5'-phosphoribosyl)acetamidine. ATP + 5'-Phosphoribosyl-N-formylglycinamide + L-Glutamine + H2O <=> ADP + Orthophosphate + 2-(Formamido)-N1-(5'-phosphoribosyl)acetamidine + L-Glutamate (R04463, EC 6.3.5.3). Catalysed by phosphoribosylformylglycinamidine synthase: Lacal_1973.
Step 5: 2-(Formamido)-N1-(5'-phosphoribosyl)acetamidine => Aminoimidazole ribotide. ATP + 2-(Formamido)-N1-(5'-phosphoribosyl)acetamidine <=> ADP + Orthophosphate + Aminoimidazole ribotide (R04208, EC 6.3.3.1). Catalysed by phosphoribosylformylglycinamidine cyclo-ligase: Lacal_0285.
Step 6: Aminoimidazole ribotide => 5-Carboxyamino-1-(5-phospho-D-ribosyl)imidazole. ATP + Aminoimidazole ribotide + HCO3- <=> ADP + Orthophosphate + 5-Carboxyamino-1-(5-phospho-D-ribosyl)imidazole (R07404, EC 6.3.4.18). Catalysed by 5-(carboxyamino)imidazole ribonucleotide synthase: Lacal_1510.
Step 7: 5-Carboxyamino-1-(5-phospho-D-ribosyl)imidazole <=> 1-(5-Phospho-D-ribosyl)-5-amino-4-imidazolecarboxylate (R07405, EC 5.4.99.18). Catalysed by 5-(carboxyamino)imidazole ribonucleotide mutase: Lacal_1509.
Step 8: 1-(5-Phospho-D-ribosyl)-5-amino-4-imidazolecarboxylate <=> 1-(5'-Phosphoribosyl)-5-amino-4-(N-succinocarboxamide)-imidazole. ATP + 1-(5-Phospho-D-ribosyl)-5-amino-4-imidazolecarboxylate + L-Aspartate <=> ADP + Orthophosphate + 1-(5'-Phosphoribosyl)-5-amino-4-(N-succinocarboxamide)-imidazole (R04591, EC 6.3.2.6). Catalysed by phosphoribosylaminoimidazole-succinocarboxamide synthase: Lacal_2786.
Step 9: 1-(5'-Phosphoribosyl)-5-amino-4-(N-succinocarboxamide)-imidazole <=> 1-(5'-Phosphoribosyl)-5-amino-4-imidazolecarboxamide. 1-(5'-Phosphoribosyl)-5-amino-4-(N-succinocarboxamide)-imidazole <=> Fumarate + 1-(5'-Phosphoribosyl)-5-amino-4-imidazolecarboxamide (R04559, EC 4.3.2.2). Catalysed by adenylosuccinate lyase: Lacal_2022.
Step 10: 1-(5'-Phosphoribosyl)-5-amino-4-imidazolecarboxamide => 1-(5'-Phosphoribosyl)-5-formamido-4-imidazolecarboxamide. 10-Formyltetrahydrofolate + 1-(5'-Phosphoribosyl)-5-amino-4-imidazolecarboxamide <=> Tetrahydrofolate + 1-(5'-Phosphoribosyl)-5-formamido-4-imidazolecarboxamide (R04560, EC 2.1.2.3). Catalysed by phosphoribosylaminoimidazolecarboxamide formyltransferase / IMP cyclohydrolase: Lacal_1523.
Step 11: 1-(5'-Phosphoribosyl)-5-formamido-4-imidazolecarboxamide <=> IMP. IMP + H2O <=> 1-(5'-Phosphoribosyl)-5-formamido-4-imidazolecarboxamide (R01127, EC 3.5.4.10). Catalysed by phosphoribosylaminoimidazolecarboxamide formyltransferase / IMP cyclohydrolase: Lacal_1523.

[Reaction sequence 2]
Step 1: IMP => Xanthosine 5'-phosphate. IMP + NAD+ + H2O <=> Xanthosine 5'-phosphate + NADH + H+ (R01130, EC 1.1.1.205). Catalysed by IMP dehydrogenase: Lacal_0076.
Step 2: Xanthosine 5'-phosphate => GMP. ATP + Xanthosine 5'-phosphate + Ammonia <=> AMP + Diphosphate + GMP (R01230, EC 6.3.5.2). Catalysed by GMP synthase (glutamine-hydrolysing): Lacal_0161. Alternatively: ATP + Xanthosine 5'-phosphate + L-Glutamine + H2O <=> AMP + Diphosphate + GMP + L-Glutamate (R01231, EC 6.3.5.2). Catalysed by GMP synthase (glutamine-hydrolysing): Lacal_0161.
Step 3: GMP <=> GDP. ATP + GMP <=> ADP + GDP (R00332, EC 2.7.4.8). Catalysed by guanylate kinase: Lacal_0867.
Step 4: GDP <=> GTP. ATP + GDP <=> ADP + GTP (R00330, EC 2.7.4.6). Catalysed by nucleoside-diphosphate kinase: Lacal_1858.

[Reaction sequence 3]
Step 1: IMP => N6-(1,2-Dicarboxyethyl)-AMP. GTP + IMP + L-Aspartate <=> GDP + Orthophosphate + N6-(1,2-Dicarboxyethyl)-AMP (R01135, EC 6.3.4.4). Catalysed by adenylosuccinate synthase: Lacal_0204.
Step 2: N6-(1,2-Dicarboxyethyl)-AMP => AMP. N6-(1,2-Dicarboxyethyl)-AMP <=> Fumarate + AMP (R01083, EC 4.3.2.2). Catalysed by adenylosuccinate lyase: Lacal_2022.
Step 3: AMP <=> ADP. ATP + AMP <=> 2 ADP (R00127, EC 2.7.4.3). Catalysed by adenylate kinase: Lacal_1511.
Step 4: ADP <=> ATP. ATP + NDP <=> ADP + Nucleoside triphosphate (R00331, EC 2.7.4.6). Catalysed by nucleoside-diphosphate kinase: Lacal_1858.

[Reaction sequence 4]
Step 1: ADP => dADP. dADP + Thioredoxin disulfide + H2O <=> Thioredoxin + ADP (R02017, EC 1.17.4.1). Catalysed by ribonucleoside-diphosphate reductase alpha chain: Lacal_0748; ribonucleoside-diphosphate reductase beta chain: Lacal_0749.
Step 2: dADP <=> dATP. ATP + dADP <=> ADP + dATP (R01137, EC 2.7.4.6). Catalysed by nucleoside-diphosphate kinase: Lacal_1858.
Step 3: New starting compound: GDP => dGDP. dGDP + Thioredoxin disulfide + H2O <=> GDP + Thioredoxin (R02019, EC 1.17.4.1). Catalysed by ribonucleoside-diphosphate reductase alpha chain: Lacal_0748; ribonucleoside-diphosphate reductase beta chain: Lacal_0749.
Step 4: dGDP <=> dGTP. ATP + dGDP <=> ADP + dGTP (R01857, EC 2.7.4.6). Catalysed by nucleoside-diphosphate kinase: Lacal_1858.
Step 5: New starting compound: CDP => dCDP. dCDP + Thioredoxin disulfide + H2O <=> Thioredoxin + CDP (R02024, EC 1.17.4.1). Catalysed by ribonucleoside-diphosphate reductase alpha chain: Lacal_0748; ribonucleoside-diphosphate reductase beta chain: Lacal_0749.
Step 6: dCDP => dCTP. ATP + dCDP <=> ADP + dCTP (R02326, EC 2.7.4.6). Catalysed by nucleoside-diphosphate kinase: Lacal_1858.
Step 7: New starting compound: UDP => dUDP. dUDP + Thioredoxin disulfide + H2O <=> Thioredoxin + UDP (R02018, EC 1.17.4.1). Catalysed by ribonucleoside-diphosphate reductase alpha chain: Lacal_0748; ribonucleoside-diphosphate reductase beta chain: Lacal_0749.
Step 8: dUDP => dUTP. ATP + dUDP <=> ADP + dUTP (R02331, EC 2.7.4.6). Catalysed by nucleoside-diphosphate kinase: Lacal_1858.

[Reaction sequence 5 (genes listed for only part of it)]
Step 1: GMP => Guanosine. GMP + H2O <=> Guanosine + Orthophosphate (R01227, EC 3.1.3.5). Catalysed by 5'-nucleotidase: Lacal_2144, Lacal_2969; 5'/3'-nucleotidase: Lacal_0563.
Step 2: Guanosine <=> Guanine. Guanosine + Orthophosphate <=> Guanine + alpha-D-Ribose 1-phosphate (R02147, EC 2.4.2.1). Catalysed by purine-nucleoside phosphorylase: Lacal_0632.
Step 3: Guanine => Xanthine. Reaction R01676.
Step 4: Xanthine => Urate. Reaction R02103 or R02107.

[Further reactions]
- IMP => Inosine. IMP + H2O <=> Inosine + Orthophosphate (R01126, EC 3.1.3.5). Catalysed by 5'-nucleotidase: Lacal_2144, Lacal_2969; 5'/3'-nucleotidase: Lacal_0563.
- AMP => Adenosine. AMP + H2O <=> Adenosine + Orthophosphate (R00183, EC 3.1.3.5). Catalysed by 5'-nucleotidase: Lacal_2144, Lacal_2969; 5'/3'-nucleotidase: Lacal_0563.
- Inosine <=> Hypoxanthine. Inosine + Orthophosphate <=> Hypoxanthine + alpha-D-Ribose 1-phosphate (R01863, EC 2.4.2.1). Catalysed by purine-nucleoside phosphorylase: Lacal_0632.
- D-Ribose 5-phosphate => 5-Phospho-alpha-D-ribose 1-diphosphate. ATP + D-Ribose 5-phosphate <=> AMP + 5-Phospho-alpha-D-ribose 1-diphosphate (R01049, EC 2.7.6.1). Catalysed by ribose-phosphate pyrophosphokinase: Lacal_0759.
- Adenine => Hypoxanthine. Adenine + H2O <=> Hypoxanthine + Ammonia (R01244, EC 3.5.4.2). Catalysed by adenine deaminase: Lacal_2240.
- Adenine <=> Deoxyadenosine. Deoxyadenosine + Orthophosphate <=> Adenine + 2-Deoxy-D-ribose 1-phosphate (R02557, EC 2.4.2.1). Catalysed by purine-nucleoside phosphorylase: Lacal_0632.
- Deoxyadenosine => dAMP. ATP + Deoxyadenosine <=> ADP + dAMP (R02089, EC 2.7.1.76). Catalysed by deoxyadenosine/deoxycytidine kinase: Lacal_0480.
- dAMP <=> dADP. ATP + dAMP <=> ADP + dADP (R01547, EC 2.7.4.3). Catalysed by adenylate kinase: Lacal_1511.
- dAMP <=> Deoxyadenosine. dAMP + H2O <=> Deoxyadenosine + Orthophosphate (R02088, EC 3.1.3.5). Catalysed by 5'-nucleotidase: Lacal_2144, Lacal_2969; 5'/3'-nucleotidase: Lacal_0563.
- Deoxyinosine <=> Hypoxanthine. Deoxyinosine + Orthophosphate <=> Hypoxanthine + 2-Deoxy-D-ribose 1-phosphate (R02748, EC 2.4.2.1). Catalysed by purine-nucleoside phosphorylase: Lacal_0632.
- Adenosine <=> Adenine. Adenosine + Orthophosphate <=> Adenine + alpha-D-Ribose 1-phosphate (R01561, EC 2.4.2.1). Catalysed by purine-nucleoside phosphorylase: Lacal_0632.
- Xanthosine 5'-phosphate => Xanthosine. Xanthosine 5'-phosphate + H2O <=> Xanthosine + Orthophosphate (R02719, EC 3.1.3.5). Catalysed by 5'-nucleotidase: Lacal_2144, Lacal_2969; 5'/3'-nucleotidase: Lacal_0563.
- Xanthosine <=> Xanthine. Xanthosine + Orthophosphate <=> Xanthine + alpha-D-Ribose 1-phosphate (R02297, EC 2.4.2.1). Catalysed by purine-nucleoside phosphorylase: Lacal_0632.
- ATP => 3',5'-Cyclic AMP. ATP <=> 3',5'-Cyclic AMP + Diphosphate (R00089, EC 4.6.1.1). Catalysed by adenylate cyclase: Lacal_0038, Lacal_0959.
- dGTP => dGMP. dGTP + H2O <=> dGMP + Diphosphate (R01855, EC 3.6.1.-). Catalysed by XTP/dITP diphosphohydrolase: Lacal_2045.
- dGMP <=> Deoxyguanosine. dGMP + H2O <=> Deoxyguanosine + Orthophosphate (R01968, EC 3.1.3.5). Catalysed by 5'-nucleotidase: Lacal_2144, Lacal_2969; 5'/3'-nucleotidase: Lacal_0563.
- dGMP <=> dGDP. ATP + dGMP <=> ADP + dGDP (R02090, EC 2.7.4.8). Catalysed by guanylate kinase: Lacal_0867.
- N6-Succino-2-amino-2'-deoxyadenylate => dZMP. N6-Succino-2-amino-2'-deoxyadenylate <=> dZMP + Fumarate (R12851, EC 4.3.2.2). Catalysed by adenylosuccinate lyase: Lacal_2022.
- dZMP => dZDP. dZMP + ATP <=> dZDP + ADP (R12852, EC 2.7.4.8). Catalysed by guanylate kinase: Lacal_0867.
- dZDP => dZTP. dZDP + ATP <=> dZTP + ADP (R12853, EC 2.7.4.6). Catalysed by nucleoside-diphosphate kinase: Lacal_1858.
- Deoxyguanosine <=> Guanine. Deoxyguanosine + Orthophosphate <=> Guanine + 2-Deoxy-D-ribose 1-phosphate (R01969, EC 2.4.2.1). Catalysed by purine-nucleoside phosphorylase: Lacal_0632.
- dGTP => Deoxyguanosine. dGTP + H2O <=> Deoxyguanosine + Triphosphate (R01856, EC 3.1.5.1). Catalysed by dGTPase: Lacal_0741.
- GTP => Guanosine 3'-diphosphate 5'-triphosphate. ATP + GTP <=> AMP + Guanosine 3'-diphosphate 5'-triphosphate (R00429, EC 2.7.6.5). Catalysed by GTP diphosphokinase / guanosine-3',5'-bis(diphosphate) 3'-diphosphatase: Lacal_0202.
- Guanosine 3'-diphosphate 5'-triphosphate <=> Guanosine 3',5'-bis(diphosphate). Guanosine 3'-diphosphate 5'-triphosphate + H2O <=> Guanosine 3',5'-bis(diphosphate) + Orthophosphate (R03409, EC 3.6.1.11, 3.6.1.40). Catalysed by exopolyphosphatase / guanosine-5'-triphosphate,3'-diphosphate pyrophosphatase: Lacal_2649.
- Guanosine 3',5'-bis(diphosphate) <=> GDP. Guanosine 3',5'-bis(diphosphate) + H2O <=> GDP + Diphosphate (R00336, EC 3.1.7.2). Catalysed by GTP diphosphokinase / guanosine-3',5'-bis(diphosphate) 3'-diphosphatase: Lacal_0202.
- GTP => 3',5'-Cyclic GMP. GTP <=> 3',5'-Cyclic GMP + Diphosphate (R00434, EC 4.6.1.1). Catalysed by adenylate cyclase: Lacal_0038, Lacal_0959.
- IDP <=> ITP. ATP + IDP <=> ADP + ITP (R00722, EC 2.7.4.6). Catalysed by nucleoside-diphosphate kinase: Lacal_1858.
- ITP => IMP. ITP + H2O <=> IMP + Diphosphate (R00720, EC 3.6.1.66). Catalysed by XTP/dITP diphosphohydrolase: Lacal_2045.
- alpha-D-Ribose 1-phosphate <=> D-Ribose 5-phosphate (R01057, EC 5.4.2.2). Catalysed by phosphoglucomutase: Lacal_1990.
- XTP => Xanthosine 5'-phosphate. XTP + H2O <=> Xanthosine 5'-phosphate + Diphosphate (R02720, EC 3.6.1.66). Catalysed by XTP/dITP diphosphohydrolase: Lacal_2045.
- dIDP <=> dITP. ATP + dIDP <=> ADP + dITP (R03530, EC 2.7.4.6). Catalysed by nucleoside-diphosphate kinase: Lacal_1858.
- dITP => 2'-Deoxyinosine 5'-phosphate. dITP + H2O <=> 2'-Deoxyinosine 5'-phosphate + Diphosphate (R03531, EC 3.6.1.66). Catalysed by XTP/dITP diphosphohydrolase: Lacal_2045.
- 3'-AMP => Adenosine. 3'-AMP + H2O <=> Adenosine + Orthophosphate (R01562, EC 3.1.3.6). Catalysed by 5'/3'-nucleotidase: Lacal_0563.
- Guanosine 3'-phosphate => Guanosine. Guanosine 3'-phosphate + H2O <=> Guanosine + Orthophosphate (R02148, EC 3.1.3.6). Catalysed by 5'/3'-nucleotidase: Lacal_0563.
- Sulfate => Adenylyl sulfate. ATP + Sulfate <=> Diphosphate + Adenylyl sulfate (R00529, EC 2.7.7.4). Catalysed by sulfate adenylyltransferase subunit 1: Lacal_0462; sulfate adenylyltransferase subunit 2: Lacal_0463.

The pathway described above: Purine metabolism - Lacinutrix sp. 5H-3-7-4
KEGG pathway lan00230
Class: Metabolism > Nucleotide metabolism

[Modules complete in this genome]
- De novo purine biosynthesis, PRPP + glutamine => IMP (M00048)
- Adenine ribonucleotide biosynthesis, IMP => ADP,ATP (M00049)
- Guanine ribonucleotide biosynthesis, IMP => GDP,GTP (M00050)
- Deoxyribonucleotide biosynthesis, ADP/GDP/CDP/UDP => dATP/dGTP/dCTP/dUTP (M00053)
- PRPP biosynthesis, ribose-5P => PRPP (M00005)
